Threonine and Lysine Metabolism in Limosilactobacillus reuteri
Subsystem of Lreu_100_23 (Lactobacillus_reuteri_MM41A_GEM), a genome-scale metabolic model of Limosilactobacillus reuteri. It holds 15 reactions and 25 genes.
The model file names no subsystems; reactions are grouped by the subsystem or pathway that their identifiers have in BiGG, VMH, KEGG or MetaCyc, so a group may be only a fragment of its pathway.

1. Aminopropanol dehydrogenase reversible, EC 1.1.1.75, 2.3.1.37
   Aminoacetone + H+ + NADH <-> 1-Aminopropan-2-ol + NAD+  (cytosol)
   Genes: LREU23DRAFT_RS05000

2. Aspartate kinase, EC 2.7.2.4
   L-Aspartate + ATP <-> 4-Phospho-L-aspartate + ADP  (cytosol)
   Genes: lp_0979_missing or LREU23DRAFT_RS10720

3. Aspartate-semialdehyde dehydrogenase, EC 1.2.1.11
   L-Aspartate 4-semialdehyde + NADP+ + Phosphate <-> 4-Phospho-L-aspartate + H+ + NADPH  (cytosol)
   Genes: LREU23DRAFT_RS10755 or lp_1346_missing

4. L-allo-threonine dehydrogenase, EC 1.1.1.381
   L-Allo-threonine + NADP+ <-> L-2-Amino-3-oxobutanoate + H+ + NADPH  (cytosol)
   Genes: LREU23DRAFT_RS10950

5. Homoserine dehydrogenase (NADPH), EC 1.1.1.3
   L-Homoserine + NADP+ <-> L-Aspartate 4-semialdehyde + H+ + NADPH  (cytosol)
   Genes: LLMG_RS06750_missing

6. Dihydrodipicolinate synthase
   L-Aspartate 4-semialdehyde + Pyruvate -> 2,3-Dihydrodipicolinate + 2 H2O + H+  (cytosol)
   Genes: LREU23DRAFT_RS10740 or lp_2685_missing

7. Dihydrodipicolinate reductase (NADPH), EC 1.3.1.26
   2,3-Dihydrodipicolinate + H+ + NADPH -> NADP+ + 2,3,4,5-Tetrahydrodipicolinate  (cytosol)
   Genes: LREU23DRAFT_RS10745

8. tetrahydropicolinate succinylase, EC 2.3.1.117
   H2O + Succinyl-CoA + 2,3,4,5-Tetrahydrodipicolinate -> CoA + N-Succinyl-2-L-amino-6-oxoheptanedioate  (cytosol)
   Genes: LREU23DRAFT_RS10730

9. Succinyldiaminopimelate transaminase, EC 2.6.1.17
   2-Oxoglutarate + N-Succinyl-LL-2,6-diaminoheptanedioate <-> L-Glutamate + N-Succinyl-2-L-amino-6-oxoheptanedioate  (cytosol)
   Genes: (b2662_missing or LREU23DRAFT_RS06515 or b3359_missing or b1748_missing or b0907_missing) or LREU23DRAFT_RS09345

10. succinyl diaminopimelate desuccinylase, EC 3.5.1.18
   H2O + N-Succinyl-LL-2,6-diaminoheptanedioate -> LL-2,6-Diaminoheptanedioate + Succinate  (cytosol)
   Genes: (LREU23DRAFT_RS09495 or lp_1923_missing) or (LREU23DRAFT_RS06470 or LREU23DRAFT_RS09495)

11. diaminopimelate epimerase, EC 5.1.1.7
   LL-2,6-Diaminoheptanedioate <-> Meso-2,6-Diaminoheptanedioate  (cytosol)
   Genes: LREU23DRAFT_RS10715

12. Diaminopimelate decarboxylase, EC 4.1.1.20
   Meso-2,6-Diaminoheptanedioate + H+ -> CO2 + L-Lysine  (cytosol)
   Genes: LREU23DRAFT_RS10725

13. lysine decarboxylase, EC 4.1.1.18
   H+ + L-Lysine -> 1,5-Diaminopentane + CO2  (cytosol)
   Genes: LREU23DRAFT_RS02870

14. Threonine aldolase, EC 4.1.2.48, 4.1.2.5
   L-Threonine <-> Acetaldehyde + Glycine  (cytosol)
   Genes: LREU23DRAFT_RS09965 or b0870_missing

15. L-allo-Threonine Aldolase
   L-Allo-threonine -> Acetaldehyde + Glycine  (cytosol)
   Genes: LREU23DRAFT_RS09965 or b0870_missing

Genes: LREU23DRAFT_RS05000, LREU23DRAFT_RS10755, lp_1346_missing, lp_0979_missing, LREU23DRAFT_RS10720, LREU23DRAFT_RS10950, LREU23DRAFT_RS10725, LREU23DRAFT_RS10715, LREU23DRAFT_RS10745, LREU23DRAFT_RS10740, lp_2685_missing, LLMG_RS06750_missing, LREU23DRAFT_RS02870, LREU23DRAFT_RS09495, lp_1923_missing, LREU23DRAFT_RS06470, b2662_missing, LREU23DRAFT_RS06515, b3359_missing, b1748_missing, b0907_missing, LREU23DRAFT_RS09345, LREU23DRAFT_RS10730, LREU23DRAFT_RS09965, b0870_missing